De Novo Triacylglycerol Biosynthesis TG(10:0/22:0/17:0) (SMP0026720, PW027595)

Organism: Homo sapiens
Category: Metabolite Pathway / Metabolic

Description
A triglyceride (TG, triacylglycerol, TAG, or triacylglyceride) is an ester derived from glycerol and three fatty acids. Triglycerides are the main constituents of body fat in humans and other animals, as well as vegetable fat. They are also present in the blood to enable the bidirectional transference of adipose fat and blood glucose from the liver, and are a major component of human skin oils. (Wikipedia) De novo biosynthesis of triglycerides is also known as the phosphatidic acid pathway, and it is mainly associated with the liver and adipose tissue. All membrane-localized enzymes are coloured dark green in the image. First, dihydroxyacetone phosphate (or glycerone phosphate) from glycolysis is used by the cytosolic enzyme glycerol-3-phosphate dehydrogenase [NAD(+)] to synthesize sn-glycerol 3-phosphate. Second, the mitochondrial outer membrane enzyme glycerol-3-phosphate acyltransferase esterifies an acyl-group to the sn-1 position of sn-glycerol 3-phosphate to form 1-acyl-sn-glycerol 3-phosphate (lysophosphatidic acid or LPA). The next three steps are localized to the endoplasmic reticulum membrane. The enzyme 1-acyl-sn-glycerol-3-phosphate acyltransferase converts LPA into phosphatidic acid (1,2-diacyl-sn-glycerol 3-phosphate) by esterifying an acyl-group to the sn-2 position of the glycerol backbone. Next, magnesium-dependent phosphatidate phosphatase catalyzes the conversion of phosphatidic acid into diacylglycerol. Last, the enzyme diacylglycerol O-acyltransferase synthesizes triacylglycerol from diacylglycerol and a fatty acyl-CoA.

Reactions
1. NADH + Dihydroxyacetone phosphate + Hydrogen Ion => NAD + Glycerol 3-phosphate; catalyst: Glycerol-3-phosphate dehydrogenase [NAD(+)], cytoplasmic (GPD1)
2. Decanoyl-CoA + Glycerol 3-phosphate => Coenzyme A + LPA(10:0/0:0); catalyst: Glycerol-3-phosphate acyltransferase 1, mitochondrial (GPAM)
3. LPA(10:0/0:0) + Docosanoyl-CoA => Coenzyme A + PA(10:0/22:0); catalyst: 1-acyl-sn-glycerol-3-phosphate acyltransferase alpha (AGPAT1)
4. Water + PA(10:0/22:0) => DG(10:0/22:0/0:0) + Phosphate; catalyst: Phosphatidate phosphatase LPIN1 (LPIN1)
5. Heptadecanoyl-CoA + DG(10:0/22:0/0:0) => Coenzyme A + TG(10:0/22:0/17:0); catalyst: Diacylglycerol O-acyltransferase 1 (DGAT1)

Linked pathways
Glycolysis via Dihydroxyacetone phosphate

Proteins
Glycerol-3-phosphate acyltransferase 1, mitochondrial (GPAM, Q9HCL2); Glycerol-3-phosphate dehydrogenase [NAD(+)], cytoplasmic (GPD1, P21695); 1-acyl-sn-glycerol-3-phosphate acyltransferase alpha (AGPAT1, Q99943); Diacylglycerol O-acyltransferase 1 (DGAT1, O75907); Phosphatidate phosphatase LPIN1 (LPIN1, Q14693)

Metabolites
Coenzyme A; DG(10:0/22:0/0:0); Decanoyl-CoA; Dihydroxyacetone phosphate; Docosanoyl-CoA; Glycerol 3-phosphate; Heptadecanoyl-CoA; Hydrogen Ion; LPA(10:0/0:0); NAD; NADH; PA(10:0/22:0); Phosphate; TG(10:0/22:0/17:0); Water

References
PMID 18238778, PMID 21873652, PMID 16214399, PMID 8944226, PMID 24549054, PMID 7772607, PMID 14702039, PMID 17974005